One subsystem of EMBL GEMs Coprococcus eutactus ATCC 27759, a genome-scale metabolic model of Coprococcus eutactus ATCC 27759: 5 reactions and 3 genes.
The model file names no subsystems; reactions are grouped by the subsystem or pathway that their identifiers have in BiGG, VMH, KEGG or MetaCyc, so a group may be only a fragment of its pathway.

1. Dihydroxy acid dehydratase  2 3 dihydroxy 3 methylpentanoate
   (R)-2,3-Dihydroxy-3-methylpentanoate → H2O + R 2 Oxo 3 methylpentanoate  (cytosol)
   Genes: ilvD [WP_044997690_1]

2. Isoleucine dehydrogenase, EC 1.4.1.20, 1.4.1.9
   H2O + L-Isoleucine + NAD+ ⇌ H+ + NADH + Ammonium + R 2 Oxo 3 methylpentanoate  (cytosol)

3. Ornithine carbamoyltransferase, EC 2.1.3.3
   Carbamoyl phosphate + L Ornithine ⇌ L-Citrulline + H+ + Phosphate  (cytosol)
   Genes: NQ536_RS13035 [WP_004852490_1]

4. Ornithine transaminase, EC 2.6.1.13
   2-Oxoglutarate + L Ornithine → L-Glutamate + L-Glutamate 5-semialdehyde  (cytosol)

5. Phosphoribosyl AMP cyclohydrolase, EC 3.5.4.19
   H+ + H2O + 1-(5-Phosphoribosyl)-AMP → 1-(5-Phosphoribosyl)-5-[(5-phosphoribosylamino)methylideneamino]imidazole-4-carboxamide  (cytosol)
   Genes: hisIE [WP_004851035_1]

Genes: ilvD, NQ536_RS13035, hisIE

Subsystem: Amino acids and related molecules